One subsystem of R_intestinalis_L182 (cumbof/muODE), a genome-scale metabolic model of an organism or community that the file does not name: 25 reactions and 3 genes.

reaction | equation | compartment | EC | gene rule | PMID
Succinyl-CoA:acetyl-CoA C-acyltransferase | CoA + 3-Oxoadipyl-CoA → Acetyl-CoA + Succinyl-CoA | cytosol | 2.3.1.16, 2.3.1.9 | LR027880_1_613 | -
Acetyl-CoA:acetyl-CoA C-acetyltransferase | 2 Acetyl-CoA ⇌ CoA + Acetoacetyl-CoA | cytosol | 2.3.1.16, 2.3.1.9 | LR027880_1_613 | -
(S)-3-Hydroxybutanoyl-CoA:NADP+ oxidoreductase | 2 H+ + NADPH + Acetoacetyl-CoA → NADP + 3-Hydroxybutanoyl-CoA | cytosol | 1.1.1.157 | LR027880_1_614 | -
rxn03874 | H2O + H+ + Crotonyl-CoA ⇌ 3-Hydroxybutanoyl-CoA | cytosol | 4.2.1.55 | LR027880_1_3159 | -
acetyl-CoA:propanoyl-CoA 2-C-acetyltransferase | Acetyl-CoA + Propionyl-CoA ⇌ CoA + 2-Methylacetoacetyl-CoA | cytosol | 2.3.1.16, 2.3.1.9 | LR027880_1_613 | -
butanoyl-CoA:acetyl-CoA C-butanoyltransferase | Acetyl-CoA + Butyryl-CoA ⇌ CoA + 3-Oxohexanoyl-CoA | cytosol | 2.3.1.16, 2.3.1.9 | LR027880_1_613 | -
Octanoyl-CoA:acetyl-CoA C-acyltransferase | Acetyl-CoA + Octanoyl-CoA ⇌ CoA + 3-Oxodecanoyl-CoA | cytosol | 2.3.1.16, 2.3.1.9 | LR027880_1_613 | -
myristoyl-CoA:acetylCoA C-myristoyltransferase | Acetyl-CoA + Myristoyl-CoA ⇌ CoA + 3-Oxopalmitoyl-CoA | cytosol | 2.3.1.16, 2.3.1.9 | LR027880_1_613 | -
Decanoyl-CoA:acetyl-CoA C-acyltransferase | Acetyl-CoA + Decanoyl-CoA ⇌ CoA + 3-Oxododecanoyl-CoA | cytosol | 2.3.1.16, 2.3.1.9 | LR027880_1_613 | -
Hexanoyl-CoA:acetyl-CoA C-acyltransferase | Acetyl-CoA + Hexanoyl-CoA ⇌ CoA + 3-Oxooctanoyl-CoA | cytosol | 2.3.1.16, 2.3.1.9 | LR027880_1_613 | -
rxn03796 | CoA + Benzoyl acetyl-CoA ⇌ H+ + Acetyl-CoA + Benzoyl-CoA | cytosol | 2.3.1.16, 2.3.1.9 | LR027880_1_613 | -
Acyl-CoA:acetyl-CoA C-acyltransferase | Acetyl-CoA + Acyl-CoA ⇌ CoA + 3-Oxoacyl-CoA | cytosol | 2.3.1.16, 2.3.1.9 | LR027880_1_613 | -
Lauroyl-CoA:acetyl-CoA C-acyltransferase | Acetyl-CoA + Lauroyl-CoA ⇌ CoA + 3-Oxotetradecanoyl-CoA | cytosol | 2.3.1.16, 2.3.1.9 | LR027880_1_613 | -
rxn07681 | Acetyl-CoA + OPC6-CoA ⇌ CoA + 3-Oxo-OPC8-CoA | cytosol | 2.3.1.16, 2.3.1.9 | LR027880_1_613 | -
rxn07685 | Acetyl-CoA + OPC4-CoA ⇌ CoA + 3-Oxo-OPC6-CoA | cytosol | 2.3.1.16, 2.3.1.9 | LR027880_1_613 | -
rxn07689 | Acetyl-CoA + (+)-7-Isojasmonic acid CoA ⇌ CoA + 3-Oxo-OPC4-CoA | cytosol | 2.3.1.16, 2.3.1.9 | LR027880_1_613 | -
rxn07727 | Acetyl-CoA + (4Z,7Z,10Z,13Z,16Z,19Z)-Docosahexaenoyl-CoA ⇌ CoA + (6Z,9Z,12Z,15Z,18Z,21Z)-3-Oxotetracosahexa-6,9,12,15,18,21-enoyl-CoA | cytosol | 2.3.1.16, 2.3.1.9 | LR027880_1_613 | -
rxn07743 | Acetyl-CoA + (4Z,7Z,10Z,13Z,16Z)-Docosapentaenoyl-CoA ⇌ CoA + (6Z,9Z,12Z,15Z,18Z)-3-Oxotetracosapenta-6,9,12,15,18-enoyl-CoA | cytosol | 2.3.1.16, 2.3.1.9 | LR027880_1_613 | -
7-methyl-3-oxo-6-octenoyl-CoA:acetyl-CoA C-acyltransferase | CoA + 7-Methyl-3-oxo-6-octenoyl-CoA ⇌ Acetyl-CoA + 5-Methylhex-4-enoyl-CoA | cytosol | 2.3.1.16, 2.3.1.9 | LR027880_1_613 | -
3-methylcrotonyl-CoA:acetyl-CoA C-acyltransferase | CoA + 5-Methyl-3-oxo-4-hexenoyl-CoA ⇌ H+ + Acetyl-CoA + Dimethylacryloyl-CoA | cytosol | 2.3.1.16, 2.3.1.9 | LR027880_1_613 | -
(S)-3-Hydroxybutanoyl-CoA hydro-lyase | (S)-3-Hydroxybutyryl-CoA ⇌ H2O + Crotonyl-CoA | cytosol | 4.2.1.55 | LR027880_1_3159 | -
(3R)-3-Hydroxybutanoyl-CoA hydro-lyase | (R)-3-Hydroxybutanoyl-CoA ⇌ H2O + Crotonyl-CoA | cytosol | 4.2.1.55 | LR027880_1_3159 | -
3-Hydroxybutyryl-CoA-hydratase | H2O + H+ + Crotonyl-CoA ⇌ 3-Hydroxybutyryl-CoA | cytosol | 4.2.1.55 | LR027880_1_3159 | -
acetyl-CoA C-acyltransferase, putative / 3-ketoacyl-CoA thiolase, putative | CoA + 3alpha,7alpha-Dihydroxy-5beta-24-oxocholestanoyl-CoA → Propionyl-CoA + Chenodeoxyglycocholoyl-CoA | cytosol | 2.3.1.16, 2.3.1.9 | LR027880_1_613 | -
3-ketoacyl-CoA thiolase | CoA + 3-Oxostearoyl-CoA → H+ + Acetyl-CoA + Palmitoyl-CoA | cytosol | 2.3.1.16, 2.3.1.9 | LR027880_1_613 | -

Genes: LR027880_1_613, LR027880_1_3159, LR027880_1_614

Subsystem: ethylmalonyl-CoA pathway